Reactions with no subsystem in an organism or community that the file does not name (part 77 of 106)
Subsystem of modelKMX_Amylase (edkerk/pcSecYeastSpecies), a genome-scale metabolic model of an organism or community that the file does not name. It holds 17128 reactions and 738 genes.

15206. r_KLMA_40046_peptide_translation
   955 ATP + 1910 H2O + 955 GTP + 32 Val-tRNA(Val) + 32 Ile-tRNA(Ile) + 35 Leu-tRNA(Leu) + 3 Trp-tRNA(Trp) + 15 Met-tRNA(Met) + 4 Cys-tRNA(Cys) + 15 His-tRNA(His) + 16 Tyr-tRNA(Tyr) + 35 Ala-tRNA(Ala) + 27 Asn-tRNA(Asn) + 16 Gln-tRNA(Gln) + 31 Gly-tRNA(Gly) + 27 Lys-tRNA(Lys) + 11 Phe-tRNA(Phe) + 29 Pro-tRNA(Pro) + 47 Ser-tRNA(Ser) + 22 Thr-tRNA(Thr) + 28 Asp-tRNA(Asp) + 23 s_0428 + 29 s_0748 -> 1910 H+ + 955 ADP + 1910 phosphate + 955 GDP + 32 tRNA(Val), cytoplasmic + 32 tRNA(Ile), cytoplasmic + 35 tRNA(Leu), cytoplasmic + 3 tRNA(Trp), cytoplasmic + 15 tRNA(Met), cytoplasmic + 4 tRNA(Cys), cytoplasmic + 15 tRNA(His), cytoplasmic + 16 tRNA(Tyr), cytoplasmic + 35 tRNA(Ala), cytoplasmic + 27 tRNA(Asn), cytoplasmic + 16 tRNA(Gln), cytoplasmic + 31 tRNA(Gly), cytoplasmic + 27 tRNA(Lys), cytoplasmic + 11 tRNA(Phe), cytoplasmic + 29 tRNA(Pro), cytoplasmic + 47 tRNA(Ser), cytoplasmic + 22 tRNA(Thr), cytoplasmic + 28 tRNA(Asp), cytoplasmic + KLMA 40046 peptide + 23 s_1583 + 29 s_1591  (cytoplasm)

15207. r_KLMA_40047_peptide_translation
   835 ATP + 1670 H2O + 835 GTP + 31 Val-tRNA(Val) + 24 Ile-tRNA(Ile) + 36 Leu-tRNA(Leu) + 4 Trp-tRNA(Trp) + 10 Met-tRNA(Met) + 12 Cys-tRNA(Cys) + 9 His-tRNA(His) + 12 Tyr-tRNA(Tyr) + 36 Ala-tRNA(Ala) + 24 Asn-tRNA(Asn) + 11 Gln-tRNA(Gln) + 33 Gly-tRNA(Gly) + 33 Lys-tRNA(Lys) + 13 Phe-tRNA(Phe) + 14 Pro-tRNA(Pro) + 35 Ser-tRNA(Ser) + 23 Thr-tRNA(Thr) + 23 Asp-tRNA(Asp) + 14 s_0428 + 20 s_0748 -> 1670 H+ + 835 ADP + 1670 phosphate + 835 GDP + 31 tRNA(Val), cytoplasmic + 24 tRNA(Ile), cytoplasmic + 36 tRNA(Leu), cytoplasmic + 4 tRNA(Trp), cytoplasmic + 10 tRNA(Met), cytoplasmic + 12 tRNA(Cys), cytoplasmic + 9 tRNA(His), cytoplasmic + 12 tRNA(Tyr), cytoplasmic + 36 tRNA(Ala), cytoplasmic + 24 tRNA(Asn), cytoplasmic + 11 tRNA(Gln), cytoplasmic + 33 tRNA(Gly), cytoplasmic + 33 tRNA(Lys), cytoplasmic + 13 tRNA(Phe), cytoplasmic + 14 tRNA(Pro), cytoplasmic + 35 tRNA(Ser), cytoplasmic + 23 tRNA(Thr), cytoplasmic + 23 tRNA(Asp), cytoplasmic + KLMA 40047 peptide + 14 s_1583 + 20 s_1591  (cytoplasm)

15208. r_KLMA_40053_peptide_translation
   1159 ATP + 2318 H2O + 1159 GTP + 34 Val-tRNA(Val) + 51 Ile-tRNA(Ile) + 67 Leu-tRNA(Leu) + 7 Trp-tRNA(Trp) + 11 Met-tRNA(Met) + 10 Cys-tRNA(Cys) + 11 His-tRNA(His) + 26 Tyr-tRNA(Tyr) + 26 Ala-tRNA(Ala) + 32 Asn-tRNA(Asn) + 25 Gln-tRNA(Gln) + 28 Gly-tRNA(Gly) + 23 Lys-tRNA(Lys) + 26 Phe-tRNA(Phe) + 28 Pro-tRNA(Pro) + 48 Ser-tRNA(Ser) + 33 Thr-tRNA(Thr) + 35 Asp-tRNA(Asp) + 28 s_0428 + 30 s_0748 -> 2318 H+ + 1159 ADP + 2318 phosphate + 1159 GDP + 34 tRNA(Val), cytoplasmic + 51 tRNA(Ile), cytoplasmic + 67 tRNA(Leu), cytoplasmic + 7 tRNA(Trp), cytoplasmic + 11 tRNA(Met), cytoplasmic + 10 tRNA(Cys), cytoplasmic + 11 tRNA(His), cytoplasmic + 26 tRNA(Tyr), cytoplasmic + 26 tRNA(Ala), cytoplasmic + 32 tRNA(Asn), cytoplasmic + 25 tRNA(Gln), cytoplasmic + 28 tRNA(Gly), cytoplasmic + 23 tRNA(Lys), cytoplasmic + 26 tRNA(Phe), cytoplasmic + 28 tRNA(Pro), cytoplasmic + 48 tRNA(Ser), cytoplasmic + 33 tRNA(Thr), cytoplasmic + 35 tRNA(Asp), cytoplasmic + KLMA 40053 peptide + 28 s_1583 + 30 s_1591  (cytoplasm)

15209. r_KLMA_40055_peptide_translation
   679 ATP + 1358 H2O + 679 GTP + 34 Val-tRNA(Val) + 22 Ile-tRNA(Ile) + 40 Leu-tRNA(Leu) + 2 Trp-tRNA(Trp) + 7 Met-tRNA(Met) + 2 Cys-tRNA(Cys) + 9 His-tRNA(His) + 8 Tyr-tRNA(Tyr) + 23 Ala-tRNA(Ala) + 8 Asn-tRNA(Asn) + 10 Gln-tRNA(Gln) + 28 Gly-tRNA(Gly) + 28 Lys-tRNA(Lys) + 12 Phe-tRNA(Phe) + 16 Pro-tRNA(Pro) + 27 Ser-tRNA(Ser) + 14 Thr-tRNA(Thr) + 19 Asp-tRNA(Asp) + 13 s_0428 + 17 s_0748 -> 1358 H+ + 679 ADP + 1358 phosphate + 679 GDP + 34 tRNA(Val), cytoplasmic + 22 tRNA(Ile), cytoplasmic + 40 tRNA(Leu), cytoplasmic + 2 tRNA(Trp), cytoplasmic + 7 tRNA(Met), cytoplasmic + 2 tRNA(Cys), cytoplasmic + 9 tRNA(His), cytoplasmic + 8 tRNA(Tyr), cytoplasmic + 23 tRNA(Ala), cytoplasmic + 8 tRNA(Asn), cytoplasmic + 10 tRNA(Gln), cytoplasmic + 28 tRNA(Gly), cytoplasmic + 28 tRNA(Lys), cytoplasmic + 12 tRNA(Phe), cytoplasmic + 16 tRNA(Pro), cytoplasmic + 27 tRNA(Ser), cytoplasmic + 14 tRNA(Thr), cytoplasmic + 19 tRNA(Asp), cytoplasmic + KLMA 40055 peptide + 13 s_1583 + 17 s_1591  (cytoplasm)

15210. r_KLMA_40070_peptide_translation
   969 ATP + 1938 H2O + 969 GTP + 43 Val-tRNA(Val) + 50 Ile-tRNA(Ile) + 59 Leu-tRNA(Leu) + 5 Trp-tRNA(Trp) + 12 Met-tRNA(Met) + 7 Cys-tRNA(Cys) + 7 His-tRNA(His) + 19 Tyr-tRNA(Tyr) + 40 Ala-tRNA(Ala) + 13 Asn-tRNA(Asn) + 11 Gln-tRNA(Gln) + 30 Gly-tRNA(Gly) + 25 Lys-tRNA(Lys) + 31 Phe-tRNA(Phe) + 18 Pro-tRNA(Pro) + 42 Ser-tRNA(Ser) + 28 Thr-tRNA(Thr) + 15 Asp-tRNA(Asp) + 9 s_0428 + 20 s_0748 -> 1938 H+ + 969 ADP + 1938 phosphate + 969 GDP + 43 tRNA(Val), cytoplasmic + 50 tRNA(Ile), cytoplasmic + 59 tRNA(Leu), cytoplasmic + 5 tRNA(Trp), cytoplasmic + 12 tRNA(Met), cytoplasmic + 7 tRNA(Cys), cytoplasmic + 7 tRNA(His), cytoplasmic + 19 tRNA(Tyr), cytoplasmic + 40 tRNA(Ala), cytoplasmic + 13 tRNA(Asn), cytoplasmic + 11 tRNA(Gln), cytoplasmic + 30 tRNA(Gly), cytoplasmic + 25 tRNA(Lys), cytoplasmic + 31 tRNA(Phe), cytoplasmic + 18 tRNA(Pro), cytoplasmic + 42 tRNA(Ser), cytoplasmic + 28 tRNA(Thr), cytoplasmic + 15 tRNA(Asp), cytoplasmic + KLMA 40070 peptide + 9 s_1583 + 20 s_1591  (cytoplasm)

15211. r_KLMA_40081_peptide_translation
   1183 ATP + 2366 H2O + 1183 GTP + 46 Val-tRNA(Val) + 33 Ile-tRNA(Ile) + 55 Leu-tRNA(Leu) + 6 Trp-tRNA(Trp) + 8 Met-tRNA(Met) + 6 Cys-tRNA(Cys) + 12 His-tRNA(His) + 19 Tyr-tRNA(Tyr) + 63 Ala-tRNA(Ala) + 25 Asn-tRNA(Asn) + 20 Gln-tRNA(Gln) + 34 Gly-tRNA(Gly) + 43 Lys-tRNA(Lys) + 22 Phe-tRNA(Phe) + 31 Pro-tRNA(Pro) + 41 Ser-tRNA(Ser) + 26 Thr-tRNA(Thr) + 38 Asp-tRNA(Asp) + 28 s_0428 + 35 s_0748 -> 2366 H+ + 1183 ADP + 2366 phosphate + 1183 GDP + 46 tRNA(Val), cytoplasmic + 33 tRNA(Ile), cytoplasmic + 55 tRNA(Leu), cytoplasmic + 6 tRNA(Trp), cytoplasmic + 8 tRNA(Met), cytoplasmic + 6 tRNA(Cys), cytoplasmic + 12 tRNA(His), cytoplasmic + 19 tRNA(Tyr), cytoplasmic + 63 tRNA(Ala), cytoplasmic + 25 tRNA(Asn), cytoplasmic + 20 tRNA(Gln), cytoplasmic + 34 tRNA(Gly), cytoplasmic + 43 tRNA(Lys), cytoplasmic + 22 tRNA(Phe), cytoplasmic + 31 tRNA(Pro), cytoplasmic + 41 tRNA(Ser), cytoplasmic + 26 tRNA(Thr), cytoplasmic + 38 tRNA(Asp), cytoplasmic + KLMA 40081 peptide + 28 s_1583 + 35 s_1591  (cytoplasm)

15212. r_KLMA_40083_peptide_translation
   943 ATP + 1886 H2O + 943 GTP + 31 Val-tRNA(Val) + 27 Ile-tRNA(Ile) + 45 Leu-tRNA(Leu) + 6 Trp-tRNA(Trp) + 10 Met-tRNA(Met) + 6 Cys-tRNA(Cys) + 16 His-tRNA(His) + 15 Tyr-tRNA(Tyr) + 41 Ala-tRNA(Ala) + 21 Asn-tRNA(Asn) + 16 Gln-tRNA(Gln) + 30 Gly-tRNA(Gly) + 29 Lys-tRNA(Lys) + 17 Phe-tRNA(Phe) + 28 Pro-tRNA(Pro) + 42 Ser-tRNA(Ser) + 21 Thr-tRNA(Thr) + 21 Asp-tRNA(Asp) + 21 s_0428 + 28 s_0748 -> 1886 H+ + 943 ADP + 1886 phosphate + 943 GDP + 31 tRNA(Val), cytoplasmic + 27 tRNA(Ile), cytoplasmic + 45 tRNA(Leu), cytoplasmic + 6 tRNA(Trp), cytoplasmic + 10 tRNA(Met), cytoplasmic + 6 tRNA(Cys), cytoplasmic + 16 tRNA(His), cytoplasmic + 15 tRNA(Tyr), cytoplasmic + 41 tRNA(Ala), cytoplasmic + 21 tRNA(Asn), cytoplasmic + 16 tRNA(Gln), cytoplasmic + 30 tRNA(Gly), cytoplasmic + 29 tRNA(Lys), cytoplasmic + 17 tRNA(Phe), cytoplasmic + 28 tRNA(Pro), cytoplasmic + 42 tRNA(Ser), cytoplasmic + 21 tRNA(Thr), cytoplasmic + 21 tRNA(Asp), cytoplasmic + KLMA 40083 peptide + 21 s_1583 + 28 s_1591  (cytoplasm)

15213. r_KLMA_40084_peptide_translation
   1141 ATP + 2282 H2O + 1141 GTP + 42 Val-tRNA(Val) + 41 Ile-tRNA(Ile) + 86 Leu-tRNA(Leu) + 11 Trp-tRNA(Trp) + 16 Met-tRNA(Met) + 11 Cys-tRNA(Cys) + 11 His-tRNA(His) + 16 Tyr-tRNA(Tyr) + 30 Ala-tRNA(Ala) + 15 Asn-tRNA(Asn) + 22 Gln-tRNA(Gln) + 45 Gly-tRNA(Gly) + 17 Lys-tRNA(Lys) + 33 Phe-tRNA(Phe) + 22 Pro-tRNA(Pro) + 66 Ser-tRNA(Ser) + 39 Thr-tRNA(Thr) + 18 Asp-tRNA(Asp) + 17 s_0428 + 12 s_0748 -> 2282 H+ + 1141 ADP + 2282 phosphate + 1141 GDP + 42 tRNA(Val), cytoplasmic + 41 tRNA(Ile), cytoplasmic + 86 tRNA(Leu), cytoplasmic + 11 tRNA(Trp), cytoplasmic + 16 tRNA(Met), cytoplasmic + 11 tRNA(Cys), cytoplasmic + 11 tRNA(His), cytoplasmic + 16 tRNA(Tyr), cytoplasmic + 30 tRNA(Ala), cytoplasmic + 15 tRNA(Asn), cytoplasmic + 22 tRNA(Gln), cytoplasmic + 45 tRNA(Gly), cytoplasmic + 17 tRNA(Lys), cytoplasmic + 33 tRNA(Phe), cytoplasmic + 22 tRNA(Pro), cytoplasmic + 66 tRNA(Ser), cytoplasmic + 39 tRNA(Thr), cytoplasmic + 18 tRNA(Asp), cytoplasmic + KLMA 40084 peptide + 17 s_1583 + 12 s_1591  (cytoplasm)

15214. r_KLMA_40087_peptide_translation
   1241 ATP + 2482 H2O + 1241 GTP + 54 Val-tRNA(Val) + 42 Ile-tRNA(Ile) + 65 Leu-tRNA(Leu) + 21 Trp-tRNA(Trp) + 14 Met-tRNA(Met) + 9 Cys-tRNA(Cys) + 8 His-tRNA(His) + 33 Tyr-tRNA(Tyr) + 60 Ala-tRNA(Ala) + 11 Asn-tRNA(Asn) + 24 Gln-tRNA(Gln) + 41 Gly-tRNA(Gly) + 28 Lys-tRNA(Lys) + 31 Phe-tRNA(Phe) + 25 Pro-tRNA(Pro) + 48 Ser-tRNA(Ser) + 40 Thr-tRNA(Thr) + 22 Asp-tRNA(Asp) + 23 s_0428 + 21 s_0748 -> 2482 H+ + 1241 ADP + 2482 phosphate + 1241 GDP + 54 tRNA(Val), cytoplasmic + 42 tRNA(Ile), cytoplasmic + 65 tRNA(Leu), cytoplasmic + 21 tRNA(Trp), cytoplasmic + 14 tRNA(Met), cytoplasmic + 9 tRNA(Cys), cytoplasmic + 8 tRNA(His), cytoplasmic + 33 tRNA(Tyr), cytoplasmic + 60 tRNA(Ala), cytoplasmic + 11 tRNA(Asn), cytoplasmic + 24 tRNA(Gln), cytoplasmic + 41 tRNA(Gly), cytoplasmic + 28 tRNA(Lys), cytoplasmic + 31 tRNA(Phe), cytoplasmic + 25 tRNA(Pro), cytoplasmic + 48 tRNA(Ser), cytoplasmic + 40 tRNA(Thr), cytoplasmic + 22 tRNA(Asp), cytoplasmic + KLMA 40087 peptide + 23 s_1583 + 21 s_1591  (cytoplasm)

15215. r_KLMA_40090_peptide_translation
   459 ATP + 918 H2O + 459 GTP + 15 Val-tRNA(Val) + 11 Ile-tRNA(Ile) + 21 Leu-tRNA(Leu) + 3 Trp-tRNA(Trp) + 8 Met-tRNA(Met) + 9 His-tRNA(His) + 5 Tyr-tRNA(Tyr) + 19 Ala-tRNA(Ala) + 11 Asn-tRNA(Asn) + 11 Gln-tRNA(Gln) + 19 Gly-tRNA(Gly) + 11 Lys-tRNA(Lys) + 17 Phe-tRNA(Phe) + 15 Pro-tRNA(Pro) + 16 Ser-tRNA(Ser) + 10 Thr-tRNA(Thr) + 11 Asp-tRNA(Asp) + 6 s_0428 + 11 s_0748 -> 918 H+ + 459 ADP + 918 phosphate + 459 GDP + 15 tRNA(Val), cytoplasmic + 11 tRNA(Ile), cytoplasmic + 21 tRNA(Leu), cytoplasmic + 3 tRNA(Trp), cytoplasmic + 8 tRNA(Met), cytoplasmic + 9 tRNA(His), cytoplasmic + 5 tRNA(Tyr), cytoplasmic + 19 tRNA(Ala), cytoplasmic + 11 tRNA(Asn), cytoplasmic + 11 tRNA(Gln), cytoplasmic + 19 tRNA(Gly), cytoplasmic + 11 tRNA(Lys), cytoplasmic + 17 tRNA(Phe), cytoplasmic + 15 tRNA(Pro), cytoplasmic + 16 tRNA(Ser), cytoplasmic + 10 tRNA(Thr), cytoplasmic + 11 tRNA(Asp), cytoplasmic + KLMA 40090 peptide + 6 s_1583 + 11 s_1591  (cytoplasm)

15216. r_KLMA_40096_peptide_translation
   1155 ATP + 2310 H2O + 1155 GTP + 38 Val-tRNA(Val) + 51 Ile-tRNA(Ile) + 53 Leu-tRNA(Leu) + 8 Trp-tRNA(Trp) + 15 Met-tRNA(Met) + 7 Cys-tRNA(Cys) + 10 His-tRNA(His) + 30 Tyr-tRNA(Tyr) + 50 Ala-tRNA(Ala) + 22 Asn-tRNA(Asn) + 14 Gln-tRNA(Gln) + 45 Gly-tRNA(Gly) + 17 Lys-tRNA(Lys) + 48 Phe-tRNA(Phe) + 37 Pro-tRNA(Pro) + 38 Ser-tRNA(Ser) + 33 Thr-tRNA(Thr) + 19 Asp-tRNA(Asp) + 20 s_0428 + 22 s_0748 -> 2310 H+ + 1155 ADP + 2310 phosphate + 1155 GDP + 38 tRNA(Val), cytoplasmic + 51 tRNA(Ile), cytoplasmic + 53 tRNA(Leu), cytoplasmic + 8 tRNA(Trp), cytoplasmic + 15 tRNA(Met), cytoplasmic + 7 tRNA(Cys), cytoplasmic + 10 tRNA(His), cytoplasmic + 30 tRNA(Tyr), cytoplasmic + 50 tRNA(Ala), cytoplasmic + 22 tRNA(Asn), cytoplasmic + 14 tRNA(Gln), cytoplasmic + 45 tRNA(Gly), cytoplasmic + 17 tRNA(Lys), cytoplasmic + 48 tRNA(Phe), cytoplasmic + 37 tRNA(Pro), cytoplasmic + 38 tRNA(Ser), cytoplasmic + 33 tRNA(Thr), cytoplasmic + 19 tRNA(Asp), cytoplasmic + KLMA 40096 peptide + 20 s_1583 + 22 s_1591  (cytoplasm)

15217. r_KLMA_40102_peptide_translation
   699 ATP + 1398 H2O + 699 GTP + 33 Val-tRNA(Val) + 24 Ile-tRNA(Ile) + 26 Leu-tRNA(Leu) + 5 Trp-tRNA(Trp) + 7 Met-tRNA(Met) + 8 Cys-tRNA(Cys) + 6 His-tRNA(His) + 13 Tyr-tRNA(Tyr) + 35 Ala-tRNA(Ala) + 13 Asn-tRNA(Asn) + 10 Gln-tRNA(Gln) + 37 Gly-tRNA(Gly) + 25 Lys-tRNA(Lys) + 8 Phe-tRNA(Phe) + 13 Pro-tRNA(Pro) + 22 Ser-tRNA(Ser) + 16 Thr-tRNA(Thr) + 20 Asp-tRNA(Asp) + 8 s_0428 + 20 s_0748 -> 1398 H+ + 699 ADP + 1398 phosphate + 699 GDP + 33 tRNA(Val), cytoplasmic + 24 tRNA(Ile), cytoplasmic + 26 tRNA(Leu), cytoplasmic + 5 tRNA(Trp), cytoplasmic + 7 tRNA(Met), cytoplasmic + 8 tRNA(Cys), cytoplasmic + 6 tRNA(His), cytoplasmic + 13 tRNA(Tyr), cytoplasmic + 35 tRNA(Ala), cytoplasmic + 13 tRNA(Asn), cytoplasmic + 10 tRNA(Gln), cytoplasmic + 37 tRNA(Gly), cytoplasmic + 25 tRNA(Lys), cytoplasmic + 8 tRNA(Phe), cytoplasmic + 13 tRNA(Pro), cytoplasmic + 22 tRNA(Ser), cytoplasmic + 16 tRNA(Thr), cytoplasmic + 20 tRNA(Asp), cytoplasmic + KLMA 40102 peptide + 8 s_1583 + 20 s_1591  (cytoplasm)

15218. r_KLMA_40103_peptide_translation
   1793 ATP + 3586 H2O + 1793 GTP + 69 Val-tRNA(Val) + 55 Ile-tRNA(Ile) + 79 Leu-tRNA(Leu) + 23 Trp-tRNA(Trp) + 18 Met-tRNA(Met) + 15 Cys-tRNA(Cys) + 27 His-tRNA(His) + 47 Tyr-tRNA(Tyr) + 46 Ala-tRNA(Ala) + 52 Asn-tRNA(Asn) + 25 Gln-tRNA(Gln) + 48 Gly-tRNA(Gly) + 56 Lys-tRNA(Lys) + 63 Phe-tRNA(Phe) + 30 Pro-tRNA(Pro) + 78 Ser-tRNA(Ser) + 55 Thr-tRNA(Thr) + 47 Asp-tRNA(Asp) + 30 s_0428 + 33 s_0748 -> 3586 H+ + 1793 ADP + 3586 phosphate + 1793 GDP + 69 tRNA(Val), cytoplasmic + 55 tRNA(Ile), cytoplasmic + 79 tRNA(Leu), cytoplasmic + 23 tRNA(Trp), cytoplasmic + 18 tRNA(Met), cytoplasmic + 15 tRNA(Cys), cytoplasmic + 27 tRNA(His), cytoplasmic + 47 tRNA(Tyr), cytoplasmic + 46 tRNA(Ala), cytoplasmic + 52 tRNA(Asn), cytoplasmic + 25 tRNA(Gln), cytoplasmic + 48 tRNA(Gly), cytoplasmic + 56 tRNA(Lys), cytoplasmic + 63 tRNA(Phe), cytoplasmic + 30 tRNA(Pro), cytoplasmic + 78 tRNA(Ser), cytoplasmic + 55 tRNA(Thr), cytoplasmic + 47 tRNA(Asp), cytoplasmic + KLMA 40103 peptide + 30 s_1583 + 33 s_1591  (cytoplasm)

15219. r_KLMA_40105_peptide_translation
   981 ATP + 1962 H2O + 981 GTP + 39 Val-tRNA(Val) + 22 Ile-tRNA(Ile) + 27 Leu-tRNA(Leu) + 18 Trp-tRNA(Trp) + 9 Met-tRNA(Met) + 4 Cys-tRNA(Cys) + 10 His-tRNA(His) + 21 Tyr-tRNA(Tyr) + 27 Ala-tRNA(Ala) + 31 Asn-tRNA(Asn) + 29 Gln-tRNA(Gln) + 39 Gly-tRNA(Gly) + 31 Lys-tRNA(Lys) + 26 Phe-tRNA(Phe) + 17 Pro-tRNA(Pro) + 46 Ser-tRNA(Ser) + 22 Thr-tRNA(Thr) + 40 Asp-tRNA(Asp) + 15 s_0428 + 17 s_0748 -> 1962 H+ + 981 ADP + 1962 phosphate + 981 GDP + 39 tRNA(Val), cytoplasmic + 22 tRNA(Ile), cytoplasmic + 27 tRNA(Leu), cytoplasmic + 18 tRNA(Trp), cytoplasmic + 9 tRNA(Met), cytoplasmic + 4 tRNA(Cys), cytoplasmic + 10 tRNA(His), cytoplasmic + 21 tRNA(Tyr), cytoplasmic + 27 tRNA(Ala), cytoplasmic + 31 tRNA(Asn), cytoplasmic + 29 tRNA(Gln), cytoplasmic + 39 tRNA(Gly), cytoplasmic + 31 tRNA(Lys), cytoplasmic + 26 tRNA(Phe), cytoplasmic + 17 tRNA(Pro), cytoplasmic + 46 tRNA(Ser), cytoplasmic + 22 tRNA(Thr), cytoplasmic + 40 tRNA(Asp), cytoplasmic + KLMA 40105 peptide + 15 s_1583 + 17 s_1591  (cytoplasm)

15220. r_KLMA_40107_peptide_translation
   747 ATP + 1494 H2O + 747 GTP + 21 Val-tRNA(Val) + 30 Ile-tRNA(Ile) + 35 Leu-tRNA(Leu) + 3 Trp-tRNA(Trp) + 8 Met-tRNA(Met) + 7 Cys-tRNA(Cys) + 6 His-tRNA(His) + 9 Tyr-tRNA(Tyr) + 26 Ala-tRNA(Ala) + 15 Asn-tRNA(Asn) + 15 Gln-tRNA(Gln) + 33 Gly-tRNA(Gly) + 25 Lys-tRNA(Lys) + 10 Phe-tRNA(Phe) + 15 Pro-tRNA(Pro) + 22 Ser-tRNA(Ser) + 18 Thr-tRNA(Thr) + 31 Asp-tRNA(Asp) + 23 s_0428 + 21 s_0748 -> 1494 H+ + 747 ADP + 1494 phosphate + 747 GDP + 21 tRNA(Val), cytoplasmic + 30 tRNA(Ile), cytoplasmic + 35 tRNA(Leu), cytoplasmic + 3 tRNA(Trp), cytoplasmic + 8 tRNA(Met), cytoplasmic + 7 tRNA(Cys), cytoplasmic + 6 tRNA(His), cytoplasmic + 9 tRNA(Tyr), cytoplasmic + 26 tRNA(Ala), cytoplasmic + 15 tRNA(Asn), cytoplasmic + 15 tRNA(Gln), cytoplasmic + 33 tRNA(Gly), cytoplasmic + 25 tRNA(Lys), cytoplasmic + 10 tRNA(Phe), cytoplasmic + 15 tRNA(Pro), cytoplasmic + 22 tRNA(Ser), cytoplasmic + 18 tRNA(Thr), cytoplasmic + 31 tRNA(Asp), cytoplasmic + KLMA 40107 peptide + 23 s_1583 + 21 s_1591  (cytoplasm)

15221. r_KLMA_40110_peptide_translation
   1007 ATP + 2014 H2O + 1007 GTP + 37 Val-tRNA(Val) + 23 Ile-tRNA(Ile) + 48 Leu-tRNA(Leu) + 3 Trp-tRNA(Trp) + 12 Met-tRNA(Met) + 5 Cys-tRNA(Cys) + 11 His-tRNA(His) + 16 Tyr-tRNA(Tyr) + 48 Ala-tRNA(Ala) + 24 Asn-tRNA(Asn) + 25 Gln-tRNA(Gln) + 24 Gly-tRNA(Gly) + 38 Lys-tRNA(Lys) + 23 Phe-tRNA(Phe) + 25 Pro-tRNA(Pro) + 37 Ser-tRNA(Ser) + 28 Thr-tRNA(Thr) + 27 Asp-tRNA(Asp) + 18 s_0428 + 31 s_0748 -> 2014 H+ + 1007 ADP + 2014 phosphate + 1007 GDP + 37 tRNA(Val), cytoplasmic + 23 tRNA(Ile), cytoplasmic + 48 tRNA(Leu), cytoplasmic + 3 tRNA(Trp), cytoplasmic + 12 tRNA(Met), cytoplasmic + 5 tRNA(Cys), cytoplasmic + 11 tRNA(His), cytoplasmic + 16 tRNA(Tyr), cytoplasmic + 48 tRNA(Ala), cytoplasmic + 24 tRNA(Asn), cytoplasmic + 25 tRNA(Gln), cytoplasmic + 24 tRNA(Gly), cytoplasmic + 38 tRNA(Lys), cytoplasmic + 23 tRNA(Phe), cytoplasmic + 25 tRNA(Pro), cytoplasmic + 37 tRNA(Ser), cytoplasmic + 28 tRNA(Thr), cytoplasmic + 27 tRNA(Asp), cytoplasmic + KLMA 40110 peptide + 18 s_1583 + 31 s_1591  (cytoplasm)

15222. r_KLMA_40111_peptide_translation
   771 ATP + 1542 H2O + 771 GTP + 24 Val-tRNA(Val) + 28 Ile-tRNA(Ile) + 39 Leu-tRNA(Leu) + 8 Trp-tRNA(Trp) + 8 Met-tRNA(Met) + 2 Cys-tRNA(Cys) + 22 His-tRNA(His) + 26 Tyr-tRNA(Tyr) + 21 Ala-tRNA(Ala) + 17 Asn-tRNA(Asn) + 8 Gln-tRNA(Gln) + 14 Gly-tRNA(Gly) + 27 Lys-tRNA(Lys) + 29 Phe-tRNA(Phe) + 18 Pro-tRNA(Pro) + 24 Ser-tRNA(Ser) + 23 Thr-tRNA(Thr) + 16 Asp-tRNA(Asp) + 11 s_0428 + 20 s_0748 -> 1542 H+ + 771 ADP + 1542 phosphate + 771 GDP + 24 tRNA(Val), cytoplasmic + 28 tRNA(Ile), cytoplasmic + 39 tRNA(Leu), cytoplasmic + 8 tRNA(Trp), cytoplasmic + 8 tRNA(Met), cytoplasmic + 2 tRNA(Cys), cytoplasmic + 22 tRNA(His), cytoplasmic + 26 tRNA(Tyr), cytoplasmic + 21 tRNA(Ala), cytoplasmic + 17 tRNA(Asn), cytoplasmic + 8 tRNA(Gln), cytoplasmic + 14 tRNA(Gly), cytoplasmic + 27 tRNA(Lys), cytoplasmic + 29 tRNA(Phe), cytoplasmic + 18 tRNA(Pro), cytoplasmic + 24 tRNA(Ser), cytoplasmic + 23 tRNA(Thr), cytoplasmic + 16 tRNA(Asp), cytoplasmic + KLMA 40111 peptide + 11 s_1583 + 20 s_1591  (cytoplasm)

15223. r_KLMA_40115_peptide_translation
   649 ATP + 1298 H2O + 649 GTP + 18 Val-tRNA(Val) + 14 Ile-tRNA(Ile) + 28 Leu-tRNA(Leu) + 7 Trp-tRNA(Trp) + 11 Met-tRNA(Met) + 3 Cys-tRNA(Cys) + 12 His-tRNA(His) + 11 Tyr-tRNA(Tyr) + 14 Ala-tRNA(Ala) + 12 Asn-tRNA(Asn) + 10 Gln-tRNA(Gln) + 25 Gly-tRNA(Gly) + 18 Lys-tRNA(Lys) + 15 Phe-tRNA(Phe) + 20 Pro-tRNA(Pro) + 14 Ser-tRNA(Ser) + 23 Thr-tRNA(Thr) + 24 Asp-tRNA(Asp) + 21 s_0428 + 24 s_0748 -> 1298 H+ + 649 ADP + 1298 phosphate + 649 GDP + 18 tRNA(Val), cytoplasmic + 14 tRNA(Ile), cytoplasmic + 28 tRNA(Leu), cytoplasmic + 7 tRNA(Trp), cytoplasmic + 11 tRNA(Met), cytoplasmic + 3 tRNA(Cys), cytoplasmic + 12 tRNA(His), cytoplasmic + 11 tRNA(Tyr), cytoplasmic + 14 tRNA(Ala), cytoplasmic + 12 tRNA(Asn), cytoplasmic + 10 tRNA(Gln), cytoplasmic + 25 tRNA(Gly), cytoplasmic + 18 tRNA(Lys), cytoplasmic + 15 tRNA(Phe), cytoplasmic + 20 tRNA(Pro), cytoplasmic + 14 tRNA(Ser), cytoplasmic + 23 tRNA(Thr), cytoplasmic + 24 tRNA(Asp), cytoplasmic + KLMA 40115 peptide + 21 s_1583 + 24 s_1591  (cytoplasm)

15224. r_KLMA_40122_peptide_translation
   1303 ATP + 2606 H2O + 1303 GTP + 37 Val-tRNA(Val) + 37 Ile-tRNA(Ile) + 55 Leu-tRNA(Leu) + 2 Trp-tRNA(Trp) + 25 Met-tRNA(Met) + 8 Cys-tRNA(Cys) + 17 His-tRNA(His) + 20 Tyr-tRNA(Tyr) + 39 Ala-tRNA(Ala) + 27 Asn-tRNA(Asn) + 24 Gln-tRNA(Gln) + 34 Gly-tRNA(Gly) + 54 Lys-tRNA(Lys) + 34 Phe-tRNA(Phe) + 36 Pro-tRNA(Pro) + 30 Ser-tRNA(Ser) + 36 Thr-tRNA(Thr) + 39 Asp-tRNA(Asp) + 37 s_0428 + 60 s_0748 -> 2606 H+ + 1303 ADP + 2606 phosphate + 1303 GDP + 37 tRNA(Val), cytoplasmic + 37 tRNA(Ile), cytoplasmic + 55 tRNA(Leu), cytoplasmic + 2 tRNA(Trp), cytoplasmic + 25 tRNA(Met), cytoplasmic + 8 tRNA(Cys), cytoplasmic + 17 tRNA(His), cytoplasmic + 20 tRNA(Tyr), cytoplasmic + 39 tRNA(Ala), cytoplasmic + 27 tRNA(Asn), cytoplasmic + 24 tRNA(Gln), cytoplasmic + 34 tRNA(Gly), cytoplasmic + 54 tRNA(Lys), cytoplasmic + 34 tRNA(Phe), cytoplasmic + 36 tRNA(Pro), cytoplasmic + 30 tRNA(Ser), cytoplasmic + 36 tRNA(Thr), cytoplasmic + 39 tRNA(Asp), cytoplasmic + KLMA 40122 peptide + 37 s_1583 + 60 s_1591  (cytoplasm)

15225. r_KLMA_40123_peptide_translation
   1243 ATP + 2486 H2O + 1243 GTP + 47 Val-tRNA(Val) + 52 Ile-tRNA(Ile) + 62 Leu-tRNA(Leu) + 12 Trp-tRNA(Trp) + 13 Met-tRNA(Met) + 9 Cys-tRNA(Cys) + 12 His-tRNA(His) + 30 Tyr-tRNA(Tyr) + 48 Ala-tRNA(Ala) + 25 Asn-tRNA(Asn) + 14 Gln-tRNA(Gln) + 53 Gly-tRNA(Gly) + 32 Lys-tRNA(Lys) + 37 Phe-tRNA(Phe) + 23 Pro-tRNA(Pro) + 43 Ser-tRNA(Ser) + 27 Thr-tRNA(Thr) + 27 Asp-tRNA(Asp) + 25 s_0428 + 30 s_0748 -> 2486 H+ + 1243 ADP + 2486 phosphate + 1243 GDP + 47 tRNA(Val), cytoplasmic + 52 tRNA(Ile), cytoplasmic + 62 tRNA(Leu), cytoplasmic + 12 tRNA(Trp), cytoplasmic + 13 tRNA(Met), cytoplasmic + 9 tRNA(Cys), cytoplasmic + 12 tRNA(His), cytoplasmic + 30 tRNA(Tyr), cytoplasmic + 48 tRNA(Ala), cytoplasmic + 25 tRNA(Asn), cytoplasmic + 14 tRNA(Gln), cytoplasmic + 53 tRNA(Gly), cytoplasmic + 32 tRNA(Lys), cytoplasmic + 37 tRNA(Phe), cytoplasmic + 23 tRNA(Pro), cytoplasmic + 43 tRNA(Ser), cytoplasmic + 27 tRNA(Thr), cytoplasmic + 27 tRNA(Asp), cytoplasmic + KLMA 40123 peptide + 25 s_1583 + 30 s_1591  (cytoplasm)

15226. r_KLMA_40124_peptide_translation
   709 ATP + 1418 H2O + 709 GTP + 20 Val-tRNA(Val) + 18 Ile-tRNA(Ile) + 25 Leu-tRNA(Leu) + 4 Trp-tRNA(Trp) + 10 Met-tRNA(Met) + 7 Cys-tRNA(Cys) + 11 His-tRNA(His) + 10 Tyr-tRNA(Tyr) + 16 Ala-tRNA(Ala) + 20 Asn-tRNA(Asn) + 17 Gln-tRNA(Gln) + 19 Gly-tRNA(Gly) + 22 Lys-tRNA(Lys) + 16 Phe-tRNA(Phe) + 14 Pro-tRNA(Pro) + 24 Ser-tRNA(Ser) + 28 Thr-tRNA(Thr) + 20 Asp-tRNA(Asp) + 26 s_0428 + 27 s_0748 -> 1418 H+ + 709 ADP + 1418 phosphate + 709 GDP + 20 tRNA(Val), cytoplasmic + 18 tRNA(Ile), cytoplasmic + 25 tRNA(Leu), cytoplasmic + 4 tRNA(Trp), cytoplasmic + 10 tRNA(Met), cytoplasmic + 7 tRNA(Cys), cytoplasmic + 11 tRNA(His), cytoplasmic + 10 tRNA(Tyr), cytoplasmic + 16 tRNA(Ala), cytoplasmic + 20 tRNA(Asn), cytoplasmic + 17 tRNA(Gln), cytoplasmic + 19 tRNA(Gly), cytoplasmic + 22 tRNA(Lys), cytoplasmic + 16 tRNA(Phe), cytoplasmic + 14 tRNA(Pro), cytoplasmic + 24 tRNA(Ser), cytoplasmic + 28 tRNA(Thr), cytoplasmic + 20 tRNA(Asp), cytoplasmic + KLMA 40124 peptide + 26 s_1583 + 27 s_1591  (cytoplasm)

15227. r_KLMA_40125_peptide_translation
   499 ATP + 998 H2O + 499 GTP + 26 Val-tRNA(Val) + 17 Ile-tRNA(Ile) + 17 Leu-tRNA(Leu) + 3 Trp-tRNA(Trp) + 3 Met-tRNA(Met) + Cys-tRNA(Cys) + 5 His-tRNA(His) + 5 Tyr-tRNA(Tyr) + 28 Ala-tRNA(Ala) + 12 Asn-tRNA(Asn) + 9 Gln-tRNA(Gln) + 18 Gly-tRNA(Gly) + 21 Lys-tRNA(Lys) + 11 Phe-tRNA(Phe) + 5 Pro-tRNA(Pro) + 15 Ser-tRNA(Ser) + 13 Thr-tRNA(Thr) + 15 Asp-tRNA(Asp) + 8 s_0428 + 17 s_0748 -> 998 H+ + 499 ADP + 998 phosphate + 499 GDP + 26 tRNA(Val), cytoplasmic + 17 tRNA(Ile), cytoplasmic + 17 tRNA(Leu), cytoplasmic + 3 tRNA(Trp), cytoplasmic + 3 tRNA(Met), cytoplasmic + tRNA(Cys), cytoplasmic + 5 tRNA(His), cytoplasmic + 5 tRNA(Tyr), cytoplasmic + 28 tRNA(Ala), cytoplasmic + 12 tRNA(Asn), cytoplasmic + 9 tRNA(Gln), cytoplasmic + 18 tRNA(Gly), cytoplasmic + 21 tRNA(Lys), cytoplasmic + 11 tRNA(Phe), cytoplasmic + 5 tRNA(Pro), cytoplasmic + 15 tRNA(Ser), cytoplasmic + 13 tRNA(Thr), cytoplasmic + 15 tRNA(Asp), cytoplasmic + KLMA 40125 peptide + 8 s_1583 + 17 s_1591  (cytoplasm)

15228. r_KLMA_40126_peptide_translation
   461 ATP + 922 H2O + 461 GTP + 17 Val-tRNA(Val) + 22 Ile-tRNA(Ile) + 32 Leu-tRNA(Leu) + 5 Trp-tRNA(Trp) + 5 Met-tRNA(Met) + 5 Cys-tRNA(Cys) + 7 His-tRNA(His) + 10 Tyr-tRNA(Tyr) + 15 Ala-tRNA(Ala) + 4 Asn-tRNA(Asn) + 5 Gln-tRNA(Gln) + 14 Gly-tRNA(Gly) + 17 Lys-tRNA(Lys) + 8 Phe-tRNA(Phe) + 8 Pro-tRNA(Pro) + 17 Ser-tRNA(Ser) + 14 Thr-tRNA(Thr) + 10 Asp-tRNA(Asp) + 8 s_0428 + 7 s_0748 -> 922 H+ + 461 ADP + 922 phosphate + 461 GDP + 17 tRNA(Val), cytoplasmic + 22 tRNA(Ile), cytoplasmic + 32 tRNA(Leu), cytoplasmic + 5 tRNA(Trp), cytoplasmic + 5 tRNA(Met), cytoplasmic + 5 tRNA(Cys), cytoplasmic + 7 tRNA(His), cytoplasmic + 10 tRNA(Tyr), cytoplasmic + 15 tRNA(Ala), cytoplasmic + 4 tRNA(Asn), cytoplasmic + 5 tRNA(Gln), cytoplasmic + 14 tRNA(Gly), cytoplasmic + 17 tRNA(Lys), cytoplasmic + 8 tRNA(Phe), cytoplasmic + 8 tRNA(Pro), cytoplasmic + 17 tRNA(Ser), cytoplasmic + 14 tRNA(Thr), cytoplasmic + 10 tRNA(Asp), cytoplasmic + KLMA 40126 peptide + 8 s_1583 + 7 s_1591  (cytoplasm)

15229. r_KLMA_40133_peptide_translation
   1561 ATP + 3122 H2O + 1561 GTP + 51 Val-tRNA(Val) + 40 Ile-tRNA(Ile) + 64 Leu-tRNA(Leu) + 9 Trp-tRNA(Trp) + 23 Met-tRNA(Met) + 18 Cys-tRNA(Cys) + 17 His-tRNA(His) + 19 Tyr-tRNA(Tyr) + 72 Ala-tRNA(Ala) + 27 Asn-tRNA(Asn) + 29 Gln-tRNA(Gln) + 65 Gly-tRNA(Gly) + 39 Lys-tRNA(Lys) + 25 Phe-tRNA(Phe) + 29 Pro-tRNA(Pro) + 75 Ser-tRNA(Ser) + 43 Thr-tRNA(Thr) + 63 Asp-tRNA(Asp) + 37 s_0428 + 35 s_0748 -> 3122 H+ + 1561 ADP + 3122 phosphate + 1561 GDP + 51 tRNA(Val), cytoplasmic + 40 tRNA(Ile), cytoplasmic + 64 tRNA(Leu), cytoplasmic + 9 tRNA(Trp), cytoplasmic + 23 tRNA(Met), cytoplasmic + 18 tRNA(Cys), cytoplasmic + 17 tRNA(His), cytoplasmic + 19 tRNA(Tyr), cytoplasmic + 72 tRNA(Ala), cytoplasmic + 27 tRNA(Asn), cytoplasmic + 29 tRNA(Gln), cytoplasmic + 65 tRNA(Gly), cytoplasmic + 39 tRNA(Lys), cytoplasmic + 25 tRNA(Phe), cytoplasmic + 29 tRNA(Pro), cytoplasmic + 75 tRNA(Ser), cytoplasmic + 43 tRNA(Thr), cytoplasmic + 63 tRNA(Asp), cytoplasmic + KLMA 40133 peptide + 37 s_1583 + 35 s_1591  (cytoplasm)

15230. r_KLMA_40139_peptide_translation
   1087 ATP + 2174 H2O + 1087 GTP + 35 Val-tRNA(Val) + 34 Ile-tRNA(Ile) + 56 Leu-tRNA(Leu) + 3 Trp-tRNA(Trp) + 10 Met-tRNA(Met) + 8 Cys-tRNA(Cys) + 11 His-tRNA(His) + 22 Tyr-tRNA(Tyr) + 39 Ala-tRNA(Ala) + 20 Asn-tRNA(Asn) + 27 Gln-tRNA(Gln) + 34 Gly-tRNA(Gly) + 37 Lys-tRNA(Lys) + 19 Phe-tRNA(Phe) + 33 Pro-tRNA(Pro) + 44 Ser-tRNA(Ser) + 25 Thr-tRNA(Thr) + 22 Asp-tRNA(Asp) + 22 s_0428 + 42 s_0748 -> 2174 H+ + 1087 ADP + 2174 phosphate + 1087 GDP + 35 tRNA(Val), cytoplasmic + 34 tRNA(Ile), cytoplasmic + 56 tRNA(Leu), cytoplasmic + 3 tRNA(Trp), cytoplasmic + 10 tRNA(Met), cytoplasmic + 8 tRNA(Cys), cytoplasmic + 11 tRNA(His), cytoplasmic + 22 tRNA(Tyr), cytoplasmic + 39 tRNA(Ala), cytoplasmic + 20 tRNA(Asn), cytoplasmic + 27 tRNA(Gln), cytoplasmic + 34 tRNA(Gly), cytoplasmic + 37 tRNA(Lys), cytoplasmic + 19 tRNA(Phe), cytoplasmic + 33 tRNA(Pro), cytoplasmic + 44 tRNA(Ser), cytoplasmic + 25 tRNA(Thr), cytoplasmic + 22 tRNA(Asp), cytoplasmic + KLMA 40139 peptide + 22 s_1583 + 42 s_1591  (cytoplasm)

15231. r_KLMA_40147_peptide_translation
   1833 ATP + 3666 H2O + 1833 GTP + 84 Val-tRNA(Val) + 65 Ile-tRNA(Ile) + 91 Leu-tRNA(Leu) + 13 Trp-tRNA(Trp) + 14 Met-tRNA(Met) + 12 Cys-tRNA(Cys) + 27 His-tRNA(His) + 43 Tyr-tRNA(Tyr) + 60 Ala-tRNA(Ala) + 44 Asn-tRNA(Asn) + 25 Gln-tRNA(Gln) + 56 Gly-tRNA(Gly) + 56 Lys-tRNA(Lys) + 37 Phe-tRNA(Phe) + 45 Pro-tRNA(Pro) + 75 Ser-tRNA(Ser) + 49 Thr-tRNA(Thr) + 52 Asp-tRNA(Asp) + 30 s_0428 + 38 s_0748 -> 3666 H+ + 1833 ADP + 3666 phosphate + 1833 GDP + 84 tRNA(Val), cytoplasmic + 65 tRNA(Ile), cytoplasmic + 91 tRNA(Leu), cytoplasmic + 13 tRNA(Trp), cytoplasmic + 14 tRNA(Met), cytoplasmic + 12 tRNA(Cys), cytoplasmic + 27 tRNA(His), cytoplasmic + 43 tRNA(Tyr), cytoplasmic + 60 tRNA(Ala), cytoplasmic + 44 tRNA(Asn), cytoplasmic + 25 tRNA(Gln), cytoplasmic + 56 tRNA(Gly), cytoplasmic + 56 tRNA(Lys), cytoplasmic + 37 tRNA(Phe), cytoplasmic + 45 tRNA(Pro), cytoplasmic + 75 tRNA(Ser), cytoplasmic + 49 tRNA(Thr), cytoplasmic + 52 tRNA(Asp), cytoplasmic + KLMA 40147 peptide + 30 s_1583 + 38 s_1591  (cytoplasm)

15232. r_KLMA_40148_peptide_translation
   813 ATP + 1626 H2O + 813 GTP + 27 Val-tRNA(Val) + 26 Ile-tRNA(Ile) + 41 Leu-tRNA(Leu) + 5 Trp-tRNA(Trp) + 13 Met-tRNA(Met) + 8 Cys-tRNA(Cys) + 10 His-tRNA(His) + 17 Tyr-tRNA(Tyr) + 33 Ala-tRNA(Ala) + 6 Asn-tRNA(Asn) + 18 Gln-tRNA(Gln) + 31 Gly-tRNA(Gly) + 23 Lys-tRNA(Lys) + 6 Phe-tRNA(Phe) + 16 Pro-tRNA(Pro) + 26 Ser-tRNA(Ser) + 13 Thr-tRNA(Thr) + 18 Asp-tRNA(Asp) + 33 s_0428 + 36 s_0748 -> 1626 H+ + 813 ADP + 1626 phosphate + 813 GDP + 27 tRNA(Val), cytoplasmic + 26 tRNA(Ile), cytoplasmic + 41 tRNA(Leu), cytoplasmic + 5 tRNA(Trp), cytoplasmic + 13 tRNA(Met), cytoplasmic + 8 tRNA(Cys), cytoplasmic + 10 tRNA(His), cytoplasmic + 17 tRNA(Tyr), cytoplasmic + 33 tRNA(Ala), cytoplasmic + 6 tRNA(Asn), cytoplasmic + 18 tRNA(Gln), cytoplasmic + 31 tRNA(Gly), cytoplasmic + 23 tRNA(Lys), cytoplasmic + 6 tRNA(Phe), cytoplasmic + 16 tRNA(Pro), cytoplasmic + 26 tRNA(Ser), cytoplasmic + 13 tRNA(Thr), cytoplasmic + 18 tRNA(Asp), cytoplasmic + KLMA 40148 peptide + 33 s_1583 + 36 s_1591  (cytoplasm)

15233. r_KLMA_40152_peptide_translation
   467 ATP + 934 H2O + 467 GTP + 17 Val-tRNA(Val) + 20 Ile-tRNA(Ile) + 22 Leu-tRNA(Leu) + 4 Trp-tRNA(Trp) + 9 Met-tRNA(Met) + 2 Cys-tRNA(Cys) + 4 His-tRNA(His) + 8 Tyr-tRNA(Tyr) + 7 Ala-tRNA(Ala) + 20 Asn-tRNA(Asn) + 8 Gln-tRNA(Gln) + 10 Gly-tRNA(Gly) + 21 Lys-tRNA(Lys) + 12 Phe-tRNA(Phe) + 3 Pro-tRNA(Pro) + 14 Ser-tRNA(Ser) + 10 Thr-tRNA(Thr) + 17 Asp-tRNA(Asp) + 9 s_0428 + 16 s_0748 -> 934 H+ + 467 ADP + 934 phosphate + 467 GDP + 17 tRNA(Val), cytoplasmic + 20 tRNA(Ile), cytoplasmic + 22 tRNA(Leu), cytoplasmic + 4 tRNA(Trp), cytoplasmic + 9 tRNA(Met), cytoplasmic + 2 tRNA(Cys), cytoplasmic + 4 tRNA(His), cytoplasmic + 8 tRNA(Tyr), cytoplasmic + 7 tRNA(Ala), cytoplasmic + 20 tRNA(Asn), cytoplasmic + 8 tRNA(Gln), cytoplasmic + 10 tRNA(Gly), cytoplasmic + 21 tRNA(Lys), cytoplasmic + 12 tRNA(Phe), cytoplasmic + 3 tRNA(Pro), cytoplasmic + 14 tRNA(Ser), cytoplasmic + 10 tRNA(Thr), cytoplasmic + 17 tRNA(Asp), cytoplasmic + KLMA 40152 peptide + 9 s_1583 + 16 s_1591  (cytoplasm)

15234. r_KLMA_40153_peptide_translation
   1011 ATP + 2022 H2O + 1011 GTP + 41 Val-tRNA(Val) + 25 Ile-tRNA(Ile) + 44 Leu-tRNA(Leu) + 8 Trp-tRNA(Trp) + 3 Met-tRNA(Met) + 5 Cys-tRNA(Cys) + 11 His-tRNA(His) + 20 Tyr-tRNA(Tyr) + 25 Ala-tRNA(Ala) + 23 Asn-tRNA(Asn) + 18 Gln-tRNA(Gln) + 36 Gly-tRNA(Gly) + 41 Lys-tRNA(Lys) + 25 Phe-tRNA(Phe) + 37 Pro-tRNA(Pro) + 39 Ser-tRNA(Ser) + 23 Thr-tRNA(Thr) + 25 Asp-tRNA(Asp) + 22 s_0428 + 34 s_0748 -> 2022 H+ + 1011 ADP + 2022 phosphate + 1011 GDP + 41 tRNA(Val), cytoplasmic + 25 tRNA(Ile), cytoplasmic + 44 tRNA(Leu), cytoplasmic + 8 tRNA(Trp), cytoplasmic + 3 tRNA(Met), cytoplasmic + 5 tRNA(Cys), cytoplasmic + 11 tRNA(His), cytoplasmic + 20 tRNA(Tyr), cytoplasmic + 25 tRNA(Ala), cytoplasmic + 23 tRNA(Asn), cytoplasmic + 18 tRNA(Gln), cytoplasmic + 36 tRNA(Gly), cytoplasmic + 41 tRNA(Lys), cytoplasmic + 25 tRNA(Phe), cytoplasmic + 37 tRNA(Pro), cytoplasmic + 39 tRNA(Ser), cytoplasmic + 23 tRNA(Thr), cytoplasmic + 25 tRNA(Asp), cytoplasmic + KLMA 40153 peptide + 22 s_1583 + 34 s_1591  (cytoplasm)

15235. r_KLMA_40161_peptide_translation
   3163 ATP + 6326 H2O + 3163 GTP + 122 Val-tRNA(Val) + 115 Ile-tRNA(Ile) + 145 Leu-tRNA(Leu) + 17 Trp-tRNA(Trp) + 27 Met-tRNA(Met) + 18 Cys-tRNA(Cys) + 42 His-tRNA(His) + 44 Tyr-tRNA(Tyr) + 110 Ala-tRNA(Ala) + 77 Asn-tRNA(Asn) + 40 Gln-tRNA(Gln) + 110 Gly-tRNA(Gly) + 113 Lys-tRNA(Lys) + 60 Phe-tRNA(Phe) + 67 Pro-tRNA(Pro) + 115 Ser-tRNA(Ser) + 112 Thr-tRNA(Thr) + 80 Asp-tRNA(Asp) + 60 s_0428 + 107 s_0748 -> 6326 H+ + 3163 ADP + 6326 phosphate + 3163 GDP + 122 tRNA(Val), cytoplasmic + 115 tRNA(Ile), cytoplasmic + 145 tRNA(Leu), cytoplasmic + 17 tRNA(Trp), cytoplasmic + 27 tRNA(Met), cytoplasmic + 18 tRNA(Cys), cytoplasmic + 42 tRNA(His), cytoplasmic + 44 tRNA(Tyr), cytoplasmic + 110 tRNA(Ala), cytoplasmic + 77 tRNA(Asn), cytoplasmic + 40 tRNA(Gln), cytoplasmic + 110 tRNA(Gly), cytoplasmic + 113 tRNA(Lys), cytoplasmic + 60 tRNA(Phe), cytoplasmic + 67 tRNA(Pro), cytoplasmic + 115 tRNA(Ser), cytoplasmic + 112 tRNA(Thr), cytoplasmic + 80 tRNA(Asp), cytoplasmic + KLMA 40161 peptide + 60 s_1583 + 107 s_1591  (cytoplasm)

15236. r_KLMA_40163_peptide_translation
   695 ATP + 1390 H2O + 695 GTP + 28 Val-tRNA(Val) + 23 Ile-tRNA(Ile) + 32 Leu-tRNA(Leu) + 5 Trp-tRNA(Trp) + 9 Met-tRNA(Met) + 2 Cys-tRNA(Cys) + 5 His-tRNA(His) + 25 Tyr-tRNA(Tyr) + 25 Ala-tRNA(Ala) + 14 Asn-tRNA(Asn) + 12 Gln-tRNA(Gln) + 22 Gly-tRNA(Gly) + 29 Lys-tRNA(Lys) + 16 Phe-tRNA(Phe) + 13 Pro-tRNA(Pro) + 21 Ser-tRNA(Ser) + 21 Thr-tRNA(Thr) + 15 Asp-tRNA(Asp) + 11 s_0428 + 19 s_0748 -> 1390 H+ + 695 ADP + 1390 phosphate + 695 GDP + 28 tRNA(Val), cytoplasmic + 23 tRNA(Ile), cytoplasmic + 32 tRNA(Leu), cytoplasmic + 5 tRNA(Trp), cytoplasmic + 9 tRNA(Met), cytoplasmic + 2 tRNA(Cys), cytoplasmic + 5 tRNA(His), cytoplasmic + 25 tRNA(Tyr), cytoplasmic + 25 tRNA(Ala), cytoplasmic + 14 tRNA(Asn), cytoplasmic + 12 tRNA(Gln), cytoplasmic + 22 tRNA(Gly), cytoplasmic + 29 tRNA(Lys), cytoplasmic + 16 tRNA(Phe), cytoplasmic + 13 tRNA(Pro), cytoplasmic + 21 tRNA(Ser), cytoplasmic + 21 tRNA(Thr), cytoplasmic + 15 tRNA(Asp), cytoplasmic + KLMA 40163 peptide + 11 s_1583 + 19 s_1591  (cytoplasm)

15237. r_KLMA_40176_peptide_translation
   3033 ATP + 6066 H2O + 3033 GTP + 104 Val-tRNA(Val) + 130 Ile-tRNA(Ile) + 174 Leu-tRNA(Leu) + 24 Trp-tRNA(Trp) + 36 Met-tRNA(Met) + 16 Cys-tRNA(Cys) + 34 His-tRNA(His) + 55 Tyr-tRNA(Tyr) + 98 Ala-tRNA(Ala) + 58 Asn-tRNA(Asn) + 57 Gln-tRNA(Gln) + 87 Gly-tRNA(Gly) + 87 Lys-tRNA(Lys) + 74 Phe-tRNA(Phe) + 47 Pro-tRNA(Pro) + 132 Ser-tRNA(Ser) + 90 Thr-tRNA(Thr) + 65 Asp-tRNA(Asp) + 68 s_0428 + 80 s_0748 -> 6066 H+ + 3033 ADP + 6066 phosphate + 3033 GDP + 104 tRNA(Val), cytoplasmic + 130 tRNA(Ile), cytoplasmic + 174 tRNA(Leu), cytoplasmic + 24 tRNA(Trp), cytoplasmic + 36 tRNA(Met), cytoplasmic + 16 tRNA(Cys), cytoplasmic + 34 tRNA(His), cytoplasmic + 55 tRNA(Tyr), cytoplasmic + 98 tRNA(Ala), cytoplasmic + 58 tRNA(Asn), cytoplasmic + 57 tRNA(Gln), cytoplasmic + 87 tRNA(Gly), cytoplasmic + 87 tRNA(Lys), cytoplasmic + 74 tRNA(Phe), cytoplasmic + 47 tRNA(Pro), cytoplasmic + 132 tRNA(Ser), cytoplasmic + 90 tRNA(Thr), cytoplasmic + 65 tRNA(Asp), cytoplasmic + KLMA 40176 peptide + 68 s_1583 + 80 s_1591  (cytoplasm)

15238. r_KLMA_40178_peptide_translation
   773 ATP + 1546 H2O + 773 GTP + 22 Val-tRNA(Val) + 26 Ile-tRNA(Ile) + 29 Leu-tRNA(Leu) + 6 Trp-tRNA(Trp) + 9 Met-tRNA(Met) + 2 Cys-tRNA(Cys) + 7 His-tRNA(His) + 17 Tyr-tRNA(Tyr) + 25 Ala-tRNA(Ala) + 10 Asn-tRNA(Asn) + 18 Gln-tRNA(Gln) + 23 Gly-tRNA(Gly) + 32 Lys-tRNA(Lys) + 19 Phe-tRNA(Phe) + 28 Pro-tRNA(Pro) + 26 Ser-tRNA(Ser) + 23 Thr-tRNA(Thr) + 19 Asp-tRNA(Asp) + 18 s_0428 + 27 s_0748 -> 1546 H+ + 773 ADP + 1546 phosphate + 773 GDP + 22 tRNA(Val), cytoplasmic + 26 tRNA(Ile), cytoplasmic + 29 tRNA(Leu), cytoplasmic + 6 tRNA(Trp), cytoplasmic + 9 tRNA(Met), cytoplasmic + 2 tRNA(Cys), cytoplasmic + 7 tRNA(His), cytoplasmic + 17 tRNA(Tyr), cytoplasmic + 25 tRNA(Ala), cytoplasmic + 10 tRNA(Asn), cytoplasmic + 18 tRNA(Gln), cytoplasmic + 23 tRNA(Gly), cytoplasmic + 32 tRNA(Lys), cytoplasmic + 19 tRNA(Phe), cytoplasmic + 28 tRNA(Pro), cytoplasmic + 26 tRNA(Ser), cytoplasmic + 23 tRNA(Thr), cytoplasmic + 19 tRNA(Asp), cytoplasmic + KLMA 40178 peptide + 18 s_1583 + 27 s_1591  (cytoplasm)

15239. r_KLMA_40179_peptide_translation
   1241 ATP + 2482 H2O + 1241 GTP + 31 Val-tRNA(Val) + 39 Ile-tRNA(Ile) + 58 Leu-tRNA(Leu) + 13 Trp-tRNA(Trp) + 15 Met-tRNA(Met) + 7 Cys-tRNA(Cys) + 9 His-tRNA(His) + 41 Tyr-tRNA(Tyr) + 46 Ala-tRNA(Ala) + 20 Asn-tRNA(Asn) + 24 Gln-tRNA(Gln) + 28 Gly-tRNA(Gly) + 55 Lys-tRNA(Lys) + 52 Phe-tRNA(Phe) + 25 Pro-tRNA(Pro) + 36 Ser-tRNA(Ser) + 32 Thr-tRNA(Thr) + 28 Asp-tRNA(Asp) + 27 s_0428 + 34 s_0748 -> 2482 H+ + 1241 ADP + 2482 phosphate + 1241 GDP + 31 tRNA(Val), cytoplasmic + 39 tRNA(Ile), cytoplasmic + 58 tRNA(Leu), cytoplasmic + 13 tRNA(Trp), cytoplasmic + 15 tRNA(Met), cytoplasmic + 7 tRNA(Cys), cytoplasmic + 9 tRNA(His), cytoplasmic + 41 tRNA(Tyr), cytoplasmic + 46 tRNA(Ala), cytoplasmic + 20 tRNA(Asn), cytoplasmic + 24 tRNA(Gln), cytoplasmic + 28 tRNA(Gly), cytoplasmic + 55 tRNA(Lys), cytoplasmic + 52 tRNA(Phe), cytoplasmic + 25 tRNA(Pro), cytoplasmic + 36 tRNA(Ser), cytoplasmic + 32 tRNA(Thr), cytoplasmic + 28 tRNA(Asp), cytoplasmic + KLMA 40179 peptide + 27 s_1583 + 34 s_1591  (cytoplasm)

15240. r_KLMA_40191_peptide_translation
   1611 ATP + 3222 H2O + 1611 GTP + 59 Val-tRNA(Val) + 43 Ile-tRNA(Ile) + 61 Leu-tRNA(Leu) + 10 Trp-tRNA(Trp) + 13 Met-tRNA(Met) + 9 Cys-tRNA(Cys) + 16 His-tRNA(His) + 34 Tyr-tRNA(Tyr) + 44 Ala-tRNA(Ala) + 37 Asn-tRNA(Asn) + 18 Gln-tRNA(Gln) + 46 Gly-tRNA(Gly) + 77 Lys-tRNA(Lys) + 34 Phe-tRNA(Phe) + 47 Pro-tRNA(Pro) + 50 Ser-tRNA(Ser) + 44 Thr-tRNA(Thr) + 47 Asp-tRNA(Asp) + 44 s_0428 + 72 s_0748 -> 3222 H+ + 1611 ADP + 3222 phosphate + 1611 GDP + 59 tRNA(Val), cytoplasmic + 43 tRNA(Ile), cytoplasmic + 61 tRNA(Leu), cytoplasmic + 10 tRNA(Trp), cytoplasmic + 13 tRNA(Met), cytoplasmic + 9 tRNA(Cys), cytoplasmic + 16 tRNA(His), cytoplasmic + 34 tRNA(Tyr), cytoplasmic + 44 tRNA(Ala), cytoplasmic + 37 tRNA(Asn), cytoplasmic + 18 tRNA(Gln), cytoplasmic + 46 tRNA(Gly), cytoplasmic + 77 tRNA(Lys), cytoplasmic + 34 tRNA(Phe), cytoplasmic + 47 tRNA(Pro), cytoplasmic + 50 tRNA(Ser), cytoplasmic + 44 tRNA(Thr), cytoplasmic + 47 tRNA(Asp), cytoplasmic + KLMA 40191 peptide + 44 s_1583 + 72 s_1591  (cytoplasm)

15241. r_KLMA_40194_peptide_translation
   1181 ATP + 2362 H2O + 1181 GTP + 45 Val-tRNA(Val) + 33 Ile-tRNA(Ile) + 59 Leu-tRNA(Leu) + 3 Trp-tRNA(Trp) + 11 Met-tRNA(Met) + 10 Cys-tRNA(Cys) + 12 His-tRNA(His) + 21 Tyr-tRNA(Tyr) + 38 Ala-tRNA(Ala) + 31 Asn-tRNA(Asn) + 12 Gln-tRNA(Gln) + 40 Gly-tRNA(Gly) + 40 Lys-tRNA(Lys) + 17 Phe-tRNA(Phe) + 34 Pro-tRNA(Pro) + 53 Ser-tRNA(Ser) + 31 Thr-tRNA(Thr) + 49 Asp-tRNA(Asp) + 23 s_0428 + 28 s_0748 -> 2362 H+ + 1181 ADP + 2362 phosphate + 1181 GDP + 45 tRNA(Val), cytoplasmic + 33 tRNA(Ile), cytoplasmic + 59 tRNA(Leu), cytoplasmic + 3 tRNA(Trp), cytoplasmic + 11 tRNA(Met), cytoplasmic + 10 tRNA(Cys), cytoplasmic + 12 tRNA(His), cytoplasmic + 21 tRNA(Tyr), cytoplasmic + 38 tRNA(Ala), cytoplasmic + 31 tRNA(Asn), cytoplasmic + 12 tRNA(Gln), cytoplasmic + 40 tRNA(Gly), cytoplasmic + 40 tRNA(Lys), cytoplasmic + 17 tRNA(Phe), cytoplasmic + 34 tRNA(Pro), cytoplasmic + 53 tRNA(Ser), cytoplasmic + 31 tRNA(Thr), cytoplasmic + 49 tRNA(Asp), cytoplasmic + KLMA 40194 peptide + 23 s_1583 + 28 s_1591  (cytoplasm)